Model Exported from COBRA Toolbox (aitorres2/Analysis-of-Metabolic-Interactions-in-a-Synthetic-Consortium-Including-Butyrogenic-Gut-Microbes): Exchange and demand reactions
Organism: Bifidobacterium animalis
6 reactions.

Boundary reactions, extracellular space, leaves the system: 5'-deoxyribose; 5-Methylthio-5-deoxy-D-ribulose 1-phosphate; Proline-histidine-glutamine tripeptide; Serine-glutamine-glycine tripeptide.

Boundary reactions, cytosol, leaves the system: 2-Octaprenyl-6-hydroxyphenol; Lipoate (protein bound).